Lysine metabolism in Homo sapiens
Subsystem of blankName (saracardoso/Metabolic_Models), a genome-scale metabolic model of Homo sapiens. It holds 37 reactions and 46 genes.

- 2-oxoadipate + CoA + NAD+ => CO2 + glutaryl-CoA + NADH in the mitochondria. MAR04239 (EC 1.2.4.2), encoded by DLD and OGDH and DLST. PMID 10676873. Closed in the default model.
- FAD + glutaryl-CoA => FADH2 + Trans-Delta-2-Glutaryl Coenzyme A in the mitochondria. Acyl Coenzyme A Dehydrogenase for Glutaryl Coenzyme A, Forming Trans-Delta-2-Glutaryl Coenzyme A, no gene assigned. PMID 16573641, 18348873, 16111821.
- H2O + Trans-Delta-2-Glutaryl Coenzyme A => 3-Hydroxy-Glutaryl Coenzyme A in the mitochondria. Acyl Coenzyme A Dehydrogenase for Glutaryl Coenzyme A, Forming 3-Hydroxy-Glutaryl Coenzyme A, no gene assigned. PMID 16573641, 18348873, 16111821.
- H2O + 3-Hydroxy-Glutaryl Coenzyme A => CoA + H+ + 3-Hydroxy-Glutarate in the mitochondria. Formation of 3-Hydroxy-Glutarate, no gene assigned. PMID 16573641, 18348873, 16111821.
- FAD + glutaryl-CoA => FADH2 + Glutaconyl Coenzyme A in the mitochondria. Formation of Glutaconyl Coenzyme A, no gene assigned. PMID 16573641, 18348873, 16111821, 15922108. Closed in the default model.
- H2O + Glutaconyl Coenzyme A => CoA + H+ + Glutaconate in the mitochondria. Formation of Glutaconic Acid, no gene assigned. PMID 16573641, 18348873, 16111821, 15922108. Closed in the default model.
- 2-oxoadipate + glutamate => AKG + L-2-aminoadipate in the cytosol. MAR04596 (EC 2.6.1.39), encoded by AADAT. PMID 8087205. Closed in the default model.
- AKG + N6,N6,N6-trimethyl-L-lysine + O2 => 3-hydroxy-N6,N6,N6-trimethyl-L-lysine + CO2 + succinate in the cytosol. MAR06979 (EC 1.14.11.8), encoded by TMLHE.
- 3-hydroxy-N6,N6,N6-trimethyl-L-lysine + H+ => 4-trimethylammoniobutanal + glycine in the cytosol. MAR06980 (EC 2.1.2.1), encoded by SHMT2.
- 4-trimethylammoniobutanal + H2O + NAD+ => gamma-butyrobetaine + 2 H+ + NADH in the cytosol. MAR06981 (EC 1.2.1.47), encoded by ALDH9A1.
- AKG + gamma-butyrobetaine + O2 => CO2 + L-carnitine + succinate in the cytosol. MAR06982 (EC 1.4.11.1), encoded by BBOX1. Closed in the default model.
- 2-oxoadipate + H+ + lipoamide => CO2 + S-glutaryldihydrolipoamide in the mitochondria. MAR04599 (EC 1.2.4.2), encoded by OGDH or DHTKD1 or OGDHL. PMID 10676873.
- CoA + S-glutaryldihydrolipoamide => dihydrolipoamide + glutaryl-CoA in the mitochondria. MAR06415 (EC 2.3.1.61), encoded by DLST. PMID 9620315.
- 1-piperideine-6-carboxylate + H+ + H2O => 2-aminoadipate 6-semialdehyde in the cytosol. MAR04740 (EC 1.14.17.1), no gene assigned. PMID 3443096, 3443096, 7759508, 7759508, 9763470, 3443096, 7759508, 3443096, 9763470, 7759508, 3443096, 9763470, 7759508, 9763470, 3443096, 9763470, 7759508, 3443096, 3443096, 9763470, 7759508, 9763470, 7759508, 3443096, 9763470, 7759508, 3443096, 9763470, 7759508, 9763470. Closed in the default model.
- 2-aminoadipate 6-semialdehyde + H2O + NAD+ => 2 H+ + L-2-aminoadipate + NADH in the cytosol. MAR04737 (EC 1.2.1.31), encoded by ALDH7A1. PMID 2160277.
- H2O + lysine + O2 => 6-amino-2-oxohexanoate + H+ + H2O2 + NH3 in the peroxisome. MAR08017, no gene assigned.
- 6-amino-2-oxohexanoate => delta1-piperideine-2-carboxylate + H2O in the peroxisome. MAR08018, no gene assigned.
- delta1-piperideine-2-carboxylate + H+ + NADH => L-pipecolate + NAD+ in the peroxisome. MAR08019, no gene assigned.
- L-pipecolate + O2 => 1-piperideine-6-carboxylate + H+ + H2O2 in the peroxisome. MAR08021 (EC 1.5.3.1, 1.5.3.7), encoded by PIPOX. Closed in the default model.
- [protein]-L-lysine + SAM => H+ + histone-N6-methyl-L-lysine + SAH in the nucleus. MAR08025 (EC 2.1.1.43), encoded by (KMT2C and KMT2B) or (KMT2C and KMT2D) or KMT2E or SETD1A or SUV39H1 or DOT1L or EZH2 or EZH1 or NSD2 or KMT5B or ASH1L or KMT2A or KMT5C or SETDB2 or SETD1B or SETDB1 or SETD7 or NSD3 or SUV39H2 or NSD1 or SETMAR or EHMT1 or SETD2 or KMT5A or EHMT2.
- histone-N6-methyl-L-lysine + SAM => [protein]-N6,N6-dimethyl-L-lysine + H+ + SAH in the nucleus. MAR08026 (EC 2.1.1.43), encoded by (KMT2C and KMT2B) or (KMT2C and KMT2D) or KMT2E or SETD1A or SUV39H1 or DOT1L or EZH2 or EZH1 or NSD2 or KMT5B or ASH1L or KMT2A or KMT5C or SETDB2 or SETD1B or SETDB1 or SETD7 or NSD3 or SUV39H2 or NSD1 or SETMAR or EHMT1 or SETD2 or KMT5A or EHMT2.
- [protein]-N6,N6-dimethyl-L-lysine + SAM => [protein]-N6,N6,N6-trimethyl-L-lysine + H+ + SAH in the nucleus. MAR08027 (EC 2.1.1.43), encoded by (KMT2C and KMT2B) or (KMT2C and KMT2D) or KMT2E or SETD1A or SUV39H1 or DOT1L or EZH2 or EZH1 or NSD2 or KMT5B or ASH1L or KMT2A or KMT5C or SETDB2 or SETD1B or SETDB1 or SETD7 or NSD3 or SUV39H2 or NSD1 or SETMAR or EHMT1 or SETD2 or KMT5A or EHMT2.
- [protein]-N6,N6,N6-trimethyl-L-lysine + H2O => H+ + N6,N6,N6-trimethyl-L-lysine + [protein] in the endoplasmic reticulum. MAR08029 (EC 3.4.21.89, 3.4.-.-), encoded by SPCS1 and SPCS2 and SPCS3 and SEC11A and SEC11C.
- 2-oxoadipate + H+ + NADH => NAD+ + 2-Hydroxyadipic Acid in the cytosol. Hydroxylation of 2-Oxoadipate (EC 1.1.1.172), no gene assigned. PMID 21962087. Closed in the default model.
- H2O + Acetyl-L-Lysine => acetate + lysine in the cytosol. Hydrolysis of Acetyl-Lysine (EC 3.5.1.17), no gene assigned. PMID 21962087. Closed in the default model.
- [protein] + lysine => [protein]-L-lysine + H2O in the cytosol. MAR06974, no gene assigned. Closed in the default model.
- [protein]-L-lysine + SAM => [protein]-N6-methyl-L-lysine + H+ + SAH in the cytosol. MAR06975 (EC 2.1.1.43), encoded by (KMT2C and KMT2B) or (KMT2C and KMT2D) or KMT2E or SETD1A or SUV39H1 or DOT1L or NSD2 or KMT5B or ASH1L or KMT2A or KMT5C or SETDB2 or SETD1B or SETDB1 or SETD7 or NSD3 or SUV39H2 or NSD1 or SETMAR or EHMT1 or SETD2 or KMT5A or SMYD3 or EHMT2.
- [protein]-N6-methyl-L-lysine + SAM => [protein]-N6,N6-dimethyl-L-lysine + H+ + SAH in the cytosol. MAR06976 (EC 2.1.1.43), encoded by (KMT2C and KMT2B) or (KMT2C and KMT2D) or KMT2E or SETD1A or SUV39H1 or DOT1L or NSD2 or KMT5B or ASH1L or KMT2A or KMT5C or SETDB2 or SETD1B or SETDB1 or SETD7 or NSD3 or SUV39H2 or NSD1 or SETMAR or EHMT1 or SETD2 or KMT5A or SMYD3 or EHMT2.
- [protein]-N6,N6-dimethyl-L-lysine + SAM => [protein]-N6,N6,N6-trimethyl-L-lysine + H+ + SAH in the cytosol. MAR06977 (EC 2.1.1.43), encoded by (KMT2C and KMT2B) or (KMT2C and KMT2D) or KMT2E or SETD1A or SUV39H1 or DOT1L or NSD2 or KMT5B or ASH1L or KMT2A or KMT5C or SETDB2 or SETD1B or SETDB1 or SETD7 or NSD3 or SUV39H2 or NSD1 or SETMAR or EHMT1 or SETD2 or KMT5A or SMYD3 or EHMT2.
- [protein]-N6,N6,N6-trimethyl-L-lysine + H2O => [protein] + H+ + N6,N6,N6-trimethyl-L-lysine in the cytosol. MAR06978 (EC 3.4.21.89, 3.4.-.-), encoded by SPCS1 and SPCS2 and SPCS3 and SEC11A and SEC11C.
- carbamoyl-phosphate + lysine <=> H+ + Pi + Homocitrulline in the cytosol. Formation of Homocitrulline (EC 2.1.3.8), no gene assigned. PMID 21962087.
- acetyl-CoA + lysine => CoA + H+ + Acetyl-L-Lysine in the mitochondria. Acetylation of Lysine, no gene assigned. PMID 21962087. Closed in the default model.
- AKG + H+ + lysine + NADPH => H2O + NADP+ + saccharopine in the mitochondria. MAR04288 (EC 1.5.1.8), encoded by AASS.
- H2O + NAD+ + saccharopine => 2-aminoadipate 6-semialdehyde + glutamate + H+ + NADH in the mitochondria. MAR04667 (EC 1.5.1.9), encoded by AASS or SCCPDH. PMID 235294, 4774398.
- 2-aminoadipate 6-semialdehyde + H2O + NAD+ => 2 H+ + L-2-aminoadipate + NADH in the mitochondria. MAR04739 (EC 1.2.1.31), encoded by ALDH7A1.
- 2-oxoadipate + glutamate <=> AKG + L-2-aminoadipate in the mitochondria. MAR04597 (EC 2.6.1.39), encoded by AADAT. PMID 8087205.
- H2O + NADP+ + saccharopine => 2-aminoadipate 6-semialdehyde + glutamate + H+ + NADPH in the mitochondria. MAR04668 (EC 1.5.1.10), encoded by AASS. PMID 2117549.